Reactions with no subsystem in an organism that the file does not name (part 2 of 19)
Subsystem of ecModel (Yeast-Species-GEMs, ec_yHMPu5000034710_Kluyveromyces_dobzhanskii_GEM), a genome-scale metabolic model of an organism that the file does not name. It holds 3459 reactions and 605 genes.

- dADP [cytoplasm] => dADP [nucleus]. dADP transport, no gene assigned.
- dADP [nucleus] => dADP [cytoplasm]. dADP transport (reversible), no gene assigned.
- dADP + H+ + H2O => ammonium + dIDP in the cytoplasm. dADP deamination, no gene assigned.
- ADP + dADP + 3.5476e-07 prot_A0A0A8L4N3 => ATP + dAMP in the cytoplasm. deoxyadenylate kinase (reversible) (No1), encoded by A0A0A8L4N3_9SACH.
- dATP + H2O + 1.8057e-09 prot_A0A0A8L1S7 => dADP + H+ + phosphate in the cytoplasm. Endopolyphosphatase (EC 3.6.1.10) (Deoxyadenosine triphosphate phosphohydrolase) (dATP phosphohydrolase) (EC 3.6.1.-) (Exopolyphosphatase) (EC 3.6.1.11) (Phosphate metabolism protein 5) (No1), encoded by A0A0A8L1S7_9SACH.
- TRX1 disulphide [cytoplasm] => TRX1 disulphide [nucleus]. TRX1 disulphide transport, no gene assigned. NOTES: added after Gapfilling (PR #185); MNXR104921
- TRX1 disulphide [nucleus] => TRX1 disulphide [cytoplasm]. TRX1 disulphide transport (reversible), no gene assigned. NOTES: added after Gapfilling (PR #185); MNXR104921
- CTP + TRX1 => dCTP + H2O + TRX1 disulphide in the cytoplasm. ribonucleoside-triphosphate reductase (CTP), encoded by A0A0A8L9B0_9SACH.
- GTP + TRX1 => dGTP + H2O + TRX1 disulphide in the cytoplasm. ribonucleoside-triphosphate reductase (GTP), encoded by A0A0A8L9B0_9SACH.
- dGTP + H2O => dGDP + H+ + phosphate in the cytoplasm. nucleoside-triphosphatase (dGTP), no gene assigned.
- dGDP [cytoplasm] => dGDP [nucleus]. dGDP transport, no gene assigned.
- dGDP [nucleus] => dGDP [cytoplasm]. dGDP transport (reversible), no gene assigned.
- dGDP + H2O => dGMP + H+ + phosphate in the cytoplasm. nucleoside-diphosphatase (dGDP), no gene assigned.
- dGTP + H2O + 6.1866e-07 prot_A0A0A8LCS5 => dGMP + diphosphate + H+ in the cytoplasm. 2'-Deoxyguanosine 5'-triphosphate diphosphohydrolase (No1), encoded by A0A0A8LCS5_9SACH.
- UTP + TRX1 => dUTP + H2O + TRX1 disulphide in the cytoplasm. ribonucleoside-triphosphate reductase (UTP), encoded by A0A0A8L9B0_9SACH.
- TRX1 [cytoplasm] => TRX1 [peroxisome]. reduced thioredoxin transport, no gene assigned.
- TRX1 [peroxisome] => TRX1 [cytoplasm]. reduced thioredoxin transport (reversible), no gene assigned.
- TRX1 + L-methionine (S)-S-oxide => H2O + L-methionine + TRX1 disulphide in the cytoplasm. L-methionine:thioredoxin-disulfide S-oxidoreductase (reversible) (EC 1.8.4.11), encoded by A0A0A8KYZ4_9SACH. NOTES: added after new annotation (PR #142)
- L-methionine [cytoplasm] => L-methionine [vacuole]. L-methionine transport, vacuoluar, no gene assigned. NOTES: added after the Biolog update (PR #149); L-methionine_N Source
- L-methionine [vacuole] => L-methionine [cytoplasm]. L-methionine transport, vacuoluar (reversible), no gene assigned. NOTES: added after the Biolog update (PR #149); L-methionine_N Source
- H+ [cytoplasm] + L-methionine [cytoplasm] => H+ [extracellular] + L-methionine [extracellular]. L-methionine transport (reversible), encoded by A0A0A8L199_9SACH or yHMPu5000034710_Kluyveromyces_dobzhanskii@Seq_2536 or A0A0A8L8A9_9SACH or A0A0A8L0R6_9SACH or A0A0A8L147_9SACH or A0A0A8L0D3_9SACH or A0A0A8LCP7_9SACH.
- H+ [extracellular] + L-methionine [extracellular] => H+ [cytoplasm] + L-methionine [cytoplasm]. L-methionine transport, encoded by A0A0A8L199_9SACH or yHMPu5000034710_Kluyveromyces_dobzhanskii@Seq_2536 or A0A0A8L8A9_9SACH or A0A0A8L0R6_9SACH or A0A0A8L147_9SACH or A0A0A8L0D3_9SACH or A0A0A8LCP7_9SACH.
- acetate + L-methionine => H2O + N(alpha)-acetyl-L-methionine in the cytoplasm. N-Acyl-Aliphatic-L-Amino Acid Amidohydrolase (reversible) (EC 3.5.1.14), no gene assigned. NOTES: added after the Biolog update (PR #149); bigg:RE2640C;N(alpha)-acetyl-L-methionine_S Source
- H2O + N(alpha)-acetyl-L-methionine => acetate + L-methionine in the cytoplasm. N-Acyl-Aliphatic-L-Amino Acid Amidohydrolase (EC 3.5.1.14), no gene assigned. NOTES: added after the Biolog update (PR #149); bigg:RE2640C;N(alpha)-acetyl-L-methionine_S Source
- acetate [cytoplasm] => acetate [extracellular]. acetate transport, encoded by A0A0A8L6Q6_9SACH or A0A0A8L0K5_9SACH.
- acetate [extracellular] => acetate [cytoplasm]. acetate transport (reversible), encoded by A0A0A8L6Q6_9SACH or A0A0A8L0K5_9SACH.
- acetate [cytoplasm] => acetate [nucleus]. acetate transport, no gene assigned.
- acetate [nucleus] => acetate [cytoplasm]. acetate transport (reversible), no gene assigned.
- acetate + H+ + Hydroquinone => H2O + 4-hydroxyphenyl acetate in the cytoplasm. Carboxylic ester hydrolases (EC 3.1.1.-, 3.1.1.2), no gene assigned. NOTES: metabolites observed in metabolomics data (PR #156)
- acetate [cytoplasm] => acetate [endoplasmic reticulum]. acetate transport, no gene assigned. NOTES: added after Gapfilling (PR #185); MNXR95431
- acetate [endoplasmic reticulum] => acetate [cytoplasm]. acetate transport (reversible), no gene assigned. NOTES: added after Gapfilling (PR #185); MNXR95431
- H+ [cytoplasm] + N(alpha)-acetyl-L-methionine [cytoplasm] => H+ [extracellular] + N(alpha)-acetyl-L-methionine [extracellular]. N-Acetylmethionine transport via proton symport (reversible), no gene assigned. NOTES: added after the Biolog update (PR #149); seed:rxn12570;N(alpha)-acetyl-L-methionine_S Source
- H+ [extracellular] + N(alpha)-acetyl-L-methionine [extracellular] => H+ [cytoplasm] + N(alpha)-acetyl-L-methionine [cytoplasm]. N-Acetylmethionine transport via proton symport, no gene assigned. NOTES: added after the Biolog update (PR #149); seed:rxn12570;N(alpha)-acetyl-L-methionine_S Source
- L-methionine + L-alanine => pmet_r_4156_REV in the vacuole. Methionine aminopeptidase 2 (MAP 2) (MetAP 2) (EC 3.4.11.18) (Peptidase M) (reversible) (arm), encoded by A0A0A8L683_9SACH or A0A0A8L7D3_9SACH.
- 1.177e-05 prot_A0A0A8L683 [cytoplasm] + pmet_r_4156_REV [vacuole] => H2O [vacuole] + Met-Ala [vacuole]. Methionine aminopeptidase 2 (MAP 2) (MetAP 2) (EC 3.4.11.18) (Peptidase M) (reversible) (No1), encoded by A0A0A8L683_9SACH.
- H+ [vacuole] + Met-Ala [vacuole] => H+ [cytoplasm] + Met-Ala [cytoplasm]. Met-Ala transport via proton symport (cytosol to vacuole) (reversible), no gene assigned. NOTES: added after the Biolog update (PR #149); Met-Ala_N Source
- H+ [cytoplasm] + Met-Ala [cytoplasm] => H+ [vacuole] + Met-Ala [vacuole]. Met-Ala transport via proton symport (cytosol to vacuole), no gene assigned. NOTES: added after the Biolog update (PR #149); Met-Ala_N Source
- H2O + Met-Ala => pmet_r_4156 in the vacuole. Methionine aminopeptidase 2 (MAP 2) (MetAP 2) (EC 3.4.11.18) (Peptidase M) (arm), encoded by A0A0A8L683_9SACH or A0A0A8L7D3_9SACH.
- pmet_r_4156 [vacuole] + 1.177e-05 prot_A0A0A8L683 [cytoplasm] => L-methionine [vacuole] + L-alanine [vacuole]. Methionine aminopeptidase 2 (MAP 2) (MetAP 2) (EC 3.4.11.18) (Peptidase M) (No1), encoded by A0A0A8L683_9SACH.
- pmet_r_4156 [vacuole] + 1.177e-05 prot_A0A0A8L7D3 [cytoplasm] => L-methionine [vacuole] + L-alanine [vacuole]. Methionine aminopeptidase 2 (MAP 2) (MetAP 2) (EC 3.4.11.18) (Peptidase M) (No2), encoded by A0A0A8L7D3_9SACH.
- H+ [cytoplasm] + Met-Ala [cytoplasm] => H+ [extracellular] + Met-Ala [extracellular]. Met-Ala transport via proton symport (extracellular to cytosol) (reversible), encoded by A0A0A8L6C7_9SACH or A0A0A8L320_9SACH or A0A0A8L8T9_9SACH or A0A0A8L6C7_9SACH. NOTES: added after the Biolog update (PR #149); Met-Ala_N Source
- H+ [extracellular] + Met-Ala [extracellular] => H+ [cytoplasm] + Met-Ala [cytoplasm]. Met-Ala transport via proton symport (extracellular to cytosol), encoded by A0A0A8L6C7_9SACH or A0A0A8L320_9SACH or A0A0A8L8T9_9SACH or A0A0A8L6C7_9SACH. NOTES: added after the Biolog update (PR #149); Met-Ala_N Source
- 1.177e-05 prot_A0A0A8L7D3 [cytoplasm] + pmet_r_4156_REV [vacuole] => H2O [vacuole] + Met-Ala [vacuole]. Methionine aminopeptidase 2 (MAP 2) (MetAP 2) (EC 3.4.11.18) (Peptidase M) (reversible) (No2), encoded by A0A0A8L7D3_9SACH.
- TRX1 + L-Methionine S-oxide => H2O + L-methionine + TRX1 disulphide in the cytoplasm. L-methionine:oxidized-thioredoxin S-oxidoreductase (reversible) (EC 1.8.4.14), encoded by A0A0A8LBT2_9SACH. NOTES: added after new annotation (PR #142)
- L-Methionine S-oxide [cytoplasm] => L-Methionine S-oxide [extracellular]. L-methionine S-oxide transport via diffusion (extracellular) (reversible), no gene assigned. NOTES: added after the Biolog update (PR #149); seed:rxn08915;L-Methionine S-oxide_S Source
- L-Methionine S-oxide [extracellular] => L-Methionine S-oxide [cytoplasm]. L-methionine S-oxide transport via diffusion (extracellular), no gene assigned. NOTES: added after the Biolog update (PR #149); seed:rxn08915;L-Methionine S-oxide_S Source
- pmet_r_0026 + 2.584e-07 prot_A0A0A8LC42 => 2-oxoglutarate + L-methionine in the cytoplasm. 2-keto-4-methylthiobutyrate transamination (No2), encoded by A0A0A8LC42_9SACH.
- pmet_r_0026 + 2.584e-07 prot_A0A0A8L419 => 2-oxoglutarate + L-methionine in the cytoplasm. 2-keto-4-methylthiobutyrate transamination (No3), encoded by A0A0A8L419_9SACH.
- H2O + NAD + 5-oxopentanoate => 2 H+ + NADH + glutarate in the cytoplasm. glutarate-semialdehyde:NAD+ oxidoreductase (EC 1.2.1.20), no gene assigned. NOTES: added after Gapfilling;
- H2O + L-cysteinylglycine => L-cysteine + L-glycine in the cytoplasm. L-cysteinylglycine dipeptidase (EC 3.4.13.-), encoded by A0A0A8L0I3_9SACH. NOTES: added after new annotation (PR #142)
- H+ + L-cysteine + L-glycine + O-acetyl-L-homoserine + ribose-5-phosphate => 4-methyl-5-(2-phosphonooxyethyl)thiazole + acetate + ammonium + CO2 + gamma-aminobutyrate + 3 H2O + pyruvate in the cytoplasm. thiazole phosphate synthesis (ribose 5-phosphate), no gene assigned.
- D-xylulose 5-phosphate + H+ + L-cysteine + L-glycine + O-acetyl-L-homoserine => 4-methyl-5-(2-phosphonooxyethyl)thiazole + acetate + ammonium + CO2 + gamma-aminobutyrate + 3 H2O + pyruvate in the cytoplasm. thiazole phosphate synthesis (xylulose 5-phosphate), no gene assigned.
- H+ [cytoplasm] + L-cysteine [cytoplasm] => H+ [extracellular] + L-cysteine [extracellular]. L-cystine transport (reversible), encoded by A0A0A8L199_9SACH or A0A0A8L8A9_9SACH or A0A0A8L0R6_9SACH or A0A0A8L147_9SACH or A0A0A8L0D3_9SACH.
- H+ [extracellular] + L-cysteine [extracellular] => H+ [cytoplasm] + L-cysteine [cytoplasm]. L-cystine transport, encoded by A0A0A8L199_9SACH or A0A0A8L8A9_9SACH or A0A0A8L0R6_9SACH or A0A0A8L147_9SACH or A0A0A8L0D3_9SACH.
- L-cysteine + L-glycine => H2O + L-cysteinylglycine in the cytoplasm. L-cysteinylglycine dipeptidase (reversible) (EC 3.4.13.-), encoded by A0A0A8L0I3_9SACH. NOTES: added after new annotation (PR #142)
- H+ [cytoplasm] + L-cysteinylglycine [cytoplasm] => H+ [mitochondrion] + L-cysteinylglycine [mitochondrion]. L-cysteinylglycine transport, no gene assigned. NOTES: added after Gapfilling (PR #185); MNXR97002
- 2-oxoglutarate + L-cysteinylglycine => H2O + N-(4-oxoglutarate)-L-cysteinylglycine in the mitochondrion. Deaminated glutathione amidase (dGSH amidase) (EC 3.5.1.-) (Nitrilase homolog 1) (reversible), encoded by A0A0A8L6W9_9SACH. NOTES: added after new annotation (PR #142)
- H2O + N-(4-oxoglutarate)-L-cysteinylglycine => 2-oxoglutarate + L-cysteinylglycine in the mitochondrion. Deaminated glutathione amidase (dGSH amidase) (EC 3.5.1.-) (Nitrilase homolog 1), encoded by A0A0A8L6W9_9SACH. NOTES: added after new annotation (PR #142)
- H+ [mitochondrion] + L-cysteinylglycine [mitochondrion] => H+ [cytoplasm] + L-cysteinylglycine [cytoplasm]. L-cysteinylglycine transport (reversible), no gene assigned. NOTES: added after Gapfilling (PR #185); MNXR97002
- acetyl-CoA + L-cysteine => CoA + H+ + N-acetyl-L-cysteine in the cytoplasm. Amino-Acid N-Acetyltransferase (reversible), no gene assigned. NOTES: added after the Biolog update (PR #149); bigg:RE2223M;N-acetyl-L-cysteine_S Source
- CoA + H+ + N-acetyl-L-cysteine => acetyl-CoA + L-cysteine in the cytoplasm. Amino-Acid N-Acetyltransferase, no gene assigned. NOTES: added after the Biolog update (PR #149); bigg:RE2223M;N-acetyl-L-cysteine_S Source
- 2-methylbutanol + acetyl-CoA => 2-methylbutyl acetate + CoA in the cytoplasm. alcohol acetyltransferase (2-methylbutanol) (EC 2.3.1.84), encoded by A0A0A8LD50_9SACH.
- 2-methylbutyl acetate [cytoplasm] => 2-methylbutyl acetate [extracellular]. 2-methylbutyl transport, no gene assigned.
- acetyl-CoA + ethanol => CoA + ethyl acetate in the cytoplasm. alcohol acetyltransferase (ethanol) (EC 2.3.1.84), encoded by A0A0A8LD50_9SACH.
- ethyl acetate + H2O => acetate + ethanol + H+ in the cytoplasm. ethyl acetate-hydrolyzing esterase (EC 3.1.-.-), encoded by A0A0A8L5S2_9SACH.
- ethanol [cytoplasm] => ethanol [extracellular]. ethanol transport, no gene assigned.
- ethanol [extracellular] => ethanol [cytoplasm]. ethanol transport (reversible), no gene assigned.
- ethanol [cytoplasm] => ethanol [mitochondrion]. ethanol transport, mitochondrial, no gene assigned.
- ethanol [mitochondrion] => ethanol [cytoplasm]. ethanol transport, mitochondrial (reversible), no gene assigned.
- ethyl acetate [cytoplasm] => ethyl acetate [extracellular]. acetic ester transport, no gene assigned.
- acetyl-CoA + isoamylol => CoA + isoamyl acetate in the cytoplasm. alcohol acetyltransferase (isoamyl alcohol) (EC 2.3.1.84), encoded by A0A0A8LD50_9SACH.
- H2O + isoamyl acetate => acetate + H+ + isoamylol in the cytoplasm. isoamyl acetate-hydrolyzing esterase (EC 3.1.-.-), encoded by A0A0A8L5S2_9SACH.
- isoamylol [cytoplasm] => isoamylol [extracellular]. isoamyl alcohol transport, no gene assigned.
- isoamylol [extracellular] => isoamylol [cytoplasm]. isoamyl alcohol transport (reversible), no gene assigned.
- isoamylol [cytoplasm] => isoamylol [mitochondrion]. isoamyl alcohol transport, no gene assigned.
- isoamylol [mitochondrion] => isoamylol [cytoplasm]. isoamyl alcohol transport (reversible), no gene assigned.
- isoamyl acetate [cytoplasm] => isoamyl acetate [extracellular]. isoamyl acetate transport, no gene assigned.
- acetyl-CoA + isobutanol => CoA + isobutyl acetate in the cytoplasm. alcohol acetyltransferase (isobutyl alcohol) (EC 2.3.1.84), encoded by A0A0A8LD50_9SACH.
- H2O + isobutyl acetate => acetate + H+ + isobutanol in the cytoplasm. isobutyl acetate-hydrolyzing esterase (EC 3.1.-.-), encoded by A0A0A8L5S2_9SACH.
- isobutanol [cytoplasm] => isobutanol [extracellular]. isobutyl alcohol transport, no gene assigned.
- isobutanol [extracellular] => isobutanol [cytoplasm]. isobutyl alcohol transport (reversible), no gene assigned.
- isobutanol [cytoplasm] => isobutanol [mitochondrion]. isobutyl alcohol transport, no gene assigned.
- isobutanol [mitochondrion] => isobutanol [cytoplasm]. isobutyl alcohol transport (reversible), no gene assigned.
- isobutyl acetate [cytoplasm] => isobutyl acetate [extracellular]. isobutyl acetate transport, no gene assigned.
- 2-phenylethanol + acetyl-CoA => CoA + phenethyl acetate in the cytoplasm. alcohol acetyltransferase (phenylethanol alcohol) (EC 2.3.1.84), encoded by A0A0A8LD50_9SACH.
- phenethyl acetate [cytoplasm] => phenethyl acetate [extracellular]. phenethyl acetate transport, no gene assigned.
- acetyl-CoA + L-serine => CoA + O-acetyl-L-serine in the cytoplasm. serine O-acetyltransferase, encoded by (A0A0A8LA01_9SACH and A0A0A8L8X6_9SACH and A0A0A8L827_9SACH) or (A0A0A8LA01_9SACH and A0A0A8L8X6_9SACH).
- acetyl-CoA [cytoplasm] => acetyl-CoA [nucleus]. acetyl-CoA transport, no gene assigned.
- acetyl-CoA [nucleus] => acetyl-CoA [cytoplasm]. acetyl-CoA transport (reversible), no gene assigned.
- acetyl-CoA + spermine => CoA + H+ + N(1)-acetylspermine in the cytoplasm. diamine transaminase, encoded by A0A0A8L954_9SACH.
- acetyl-CoA + spermidine => CoA + H+ + N(1)-acetylspermidine in the cytoplasm. spermidine acetyltransferase, no gene assigned.
- acetyl-CoA + L-lysine => CoA + H+ + N(6)-acetyl-L-lysine in the cytoplasm. acetyl-CoA:L-lysine N6-acetyltransferase (EC 2.3.1.-), no gene assigned. NOTES: added after Gapfilling;
- H+ [cytoplasm] + N-acetyl-L-cysteine [cytoplasm] => H+ [extracellular] + N-acetyl-L-cysteine [extracellular]. Acetylcysteine transport via proton symport (reversible), no gene assigned. NOTES: added after the Biolog update (PR #149); seed:rxn12528;N-acetyl-L-cysteine_S Source
- H+ [extracellular] + N-acetyl-L-cysteine [extracellular] => H+ [cytoplasm] + N-acetyl-L-cysteine [cytoplasm]. Acetylcysteine transport via proton symport, no gene assigned. NOTES: added after the Biolog update (PR #149); seed:rxn12528;N-acetyl-L-cysteine_S Source
- ATP [cytoplasm] + H2O [cytoplasm] + L-cysteine [extracellular] => ADP [cytoplasm] + H+ [cytoplasm] + L-cysteine [cytoplasm] + phosphate [cytoplasm]. MNXR97026 (EC 3.6.3.21), encoded by A0A0A8LCX5_9SACH.
- L-glycine [cytoplasm] => L-glycine [mitochondrion]. glycine transport, encoded by A0A0A8L073_9SACH.
- L-glycine [mitochondrion] => L-glycine [cytoplasm]. glycine transport (reversible), encoded by A0A0A8L073_9SACH.
- H+ [cytoplasm] + L-glycine [cytoplasm] => H+ [vacuole] + L-glycine [vacuole]. Glycine transport (vacuole), no gene assigned. NOTES: added after the Biolog update (PR #149); rhea:28899;L-glycine_N Source
- H+ [vacuole] + L-glycine [vacuole] => H+ [cytoplasm] + L-glycine [cytoplasm]. Glycine transport (vacuole) (reversible), no gene assigned. NOTES: added after the Biolog update (PR #149); rhea:28899;L-glycine_N Source
- H2O + L-glycine + oxygen => ammonium + glyoxylate + hydrogen peroxide in the cytoplasm. glycine:oxygen oxidoreductase (deaminating);Aminoacetic acid:oxygen oxidoreductase (deaminating) (EC 1.4.3.19, 1.4.3.3), encoded by A0A0A8L8H6_9SACH or A0A0A8L122_9SACH or A0A0A8L407_9SACH.
- H+ [cytoplasm] + L-glycine [cytoplasm] => H+ [extracellular] + L-glycine [extracellular]. glycine transport (reversible), encoded by A0A0A8L199_9SACH or A0A0A8L8A9_9SACH or A0A0A8L0R6_9SACH or A0A0A8L5K9_9SACH or A0A0A8LAL6_9SACH or A0A0A8LBX2_9SACH or A0A0A8L7G4_9SACH or A0A0A8L147_9SACH or A0A0A8L0D3_9SACH.
- H+ [extracellular] + L-glycine [extracellular] => H+ [cytoplasm] + L-glycine [cytoplasm]. glycine transport, encoded by A0A0A8L199_9SACH or A0A0A8L8A9_9SACH or A0A0A8L0R6_9SACH or A0A0A8L5K9_9SACH or A0A0A8LAL6_9SACH or A0A0A8LBX2_9SACH or A0A0A8L7G4_9SACH or A0A0A8L147_9SACH or A0A0A8L0D3_9SACH.
- L-glycine + S-Substituted L-cysteine => H2O + R-S-Cysteinylglycine in the cytoplasm. Cys-Gly metallodipeptidase DUG1 (EC 3.4.13.-) (Deficient in utilization of glutathione protein 1) (GSH degradosomal complex subunit DUG1) (reversible), encoded by A0A0A8L0I3_9SACH. NOTES: added after new annotation (PR #142)
- H2O + R-S-Cysteinylglycine => L-glycine + S-Substituted L-cysteine in the cytoplasm. Cys-Gly metallodipeptidase DUG1 (EC 3.4.13.-) (Deficient in utilization of glutathione protein 1) (GSH degradosomal complex subunit DUG1), encoded by A0A0A8L0I3_9SACH. NOTES: added after new annotation (PR #142)
- L-glycine + NAD + Sulfur donor + 9.5785e-05 prot_A0A0A8L3D5 => 3 H2O + nicotinamide + ADP-5-ethyl-4-methylthiazole-2-carboxylate in the cytoplasm. Thiamine thiazole synthase (Thiazole biosynthetic enzyme) (No1), encoded by A0A0A8L3D5_9SACH.
- nicotinamide [cytoplasm] => nicotinamide [nucleus]. nicotinamide diffusion, no gene assigned.
- nicotinamide [nucleus] => nicotinamide [cytoplasm]. nicotinamide diffusion (reversible), no gene assigned.
- nicotinamide + S-adenosyl-L-methionine + 3.9683e-05 prot_A0A0A8L3U5 => 1-methylnicotinamide + S-adenosyl-L-homocysteine in the cytoplasm. nicotinamide N-methyltransferase (No1), encoded by A0A0A8L3U5_9SACH.
- S-adenosyl-L-homocysteine [cytoplasm] => S-adenosyl-L-homocysteine [mitochondrion]. S-adenosyl-L-homocysteine transport, no gene assigned.
- S-adenosyl-L-homocysteine [mitochondrion] => S-adenosyl-L-homocysteine [cytoplasm]. S-adenosyl-L-homocysteine transport (reversible), no gene assigned.
- S-adenosyl-L-homocysteine [cytoplasm] => S-adenosyl-L-homocysteine [endoplasmic reticulum membrane]. S-adenosyl-L-homocysteine transport, cytoplasm-ER membrane, no gene assigned.
- S-adenosyl-L-homocysteine [endoplasmic reticulum membrane] => S-adenosyl-L-homocysteine [cytoplasm]. S-adenosyl-L-homocysteine transport, cytoplasm-ER membrane (reversible), no gene assigned.
- H+ + S-adenosyl-L-homocysteine + [cytochrome c]-N6-methyl-L-lysine => S-adenosyl-L-methionine + [cytochrome c]-L-lysine in the cytoplasm. Cytochrome c lysine N-methyltransferase 1 (EC 2.1.1.59) (reversible), encoded by A0A0A8L821_9SACH. NOTES: added after new annotation (PR #142)
- (2R,3S)-3-isopropylmalate + S-adenosyl-L-methionine => 3-hydroxy-2-isopropyl-4-methoxy-4-oxobutanoate + S-adenosyl-L-homocysteine in the cytoplasm. 3-isopropylmalate 3-methyltransferase (EC 2.1.1.145), encoded by A0A0A8L5E9_9SACH.
- H+ + S-adenosyl-L-homocysteine + anserine => S-adenosyl-L-methionine + carnosine in the cytoplasm. S-adenosyl-L-methionine:carnosine N-methyltransferase (reversible) (EC 2.1.1.22), encoded by A0A0A8LBG0_9SACH. NOTES: added after new annotation (PR #142)
- 2-(3-amino-3-carboxypropyl)-L-histidine + S-adenosyl-L-methionine => 2-[3-carboxy-3-(methylammonio)propyl]-L-histidine + H+ + S-adenosyl-L-homocysteine in the cytoplasm. diphthine synthase (EC 2.1.1.314), encoded by A0A0A8LDD8_9SACH.
- S-adenosyl-L-homocysteine + Protein C-terminal S-farnesyl-L-cysteine methyl ester + 0.00022222 prot_A0A0A8L890 => S-adenosyl-L-methionine + Protein C-terminal S-farnesyl-L-cysteine in the cytoplasm. S-Adenosyl-L-methionine:protein-C-terminal-S-farnesyl-L-cysteine O-methyltransferase (reversible) (No1), encoded by A0A0A8L890_9SACH.
- L-histidine + S-adenosyl-L-methionine => H+ + N(pros)-methyl-L-histidine + S-adenosyl-L-homocysteine in the cytoplasm. hnRNP arginine N-methyltransferase (EC 2.1.1.-), encoded by A0A0A8KZZ3_9SACH.
- S-adenosyl-L-methionine + trans-aconitate => (2E)-3-(methoxycarbonyl)pent-2-enedioic acid + S-adenosyl-L-homocysteine in the cytoplasm. trans-aconitate 3-methyltransferase (EC 2.1.1.145), encoded by A0A0A8L5E9_9SACH.
- S-adenosyl-L-methionine [cytoplasm] => S-adenosyl-L-methionine [mitochondrion]. S-adenosyl-L-methionine transport, encoded by A0A0A8L3V3_9SACH.
- S-adenosyl-L-methionine [mitochondrion] => S-adenosyl-L-methionine [cytoplasm]. S-adenosyl-L-methionine transport (reversible), encoded by A0A0A8L3V3_9SACH.
- oxygen + S-adenosyl-L-methionine + zymosterol => ergosta-5,7,22,24(28)-tetraen-3beta-ol + H+ + 2 H2O + S-adenosyl-L-homocysteine in the cytoplasm. cholestenol delta-isomerase, lumped reaction, no gene assigned.
- ergosta-5,7,22,24(28)-tetraen-3beta-ol [cytoplasm] => ergosta-5,7,22,24(28)-tetraen-3beta-ol [endoplasmic reticulum]. ergosta-5,6,22,24,(28)-tetraen-3beta-ol transport, no gene assigned.
- ergosta-5,7,22,24(28)-tetraen-3beta-ol [endoplasmic reticulum] => ergosta-5,7,22,24(28)-tetraen-3beta-ol [cytoplasm]. ergosta-5,6,22,24,(28)-tetraen-3beta-ol transport (reversible), no gene assigned.
- ergosta-5,7,22,24(28)-tetraen-3beta-ol [cytoplasm] => ergosta-5,7,22,24(28)-tetraen-3beta-ol [extracellular]. ergosta-5,7,22,24(28)-tetraen-3beta-ol transport (reversible), no gene assigned.
- ergosta-5,7,22,24(28)-tetraen-3beta-ol [extracellular] => ergosta-5,7,22,24(28)-tetraen-3beta-ol [cytoplasm]. ergosta-5,7,22,24(28)-tetraen-3beta-ol transport, no gene assigned.
- S-adenosyl-L-methionine [cytoplasm] => S-adenosyl-L-methionine [endoplasmic reticulum membrane]. S-adenosyl-L-methionine transport, cytoplasm-ER membrane, no gene assigned.
- S-adenosyl-L-methionine [endoplasmic reticulum membrane] => S-adenosyl-L-methionine [cytoplasm]. S-adenosyl-L-methionine transport, cytoplasm-ER membrane (reversible), no gene assigned.
- S-adenosyl-L-methionine + [cytochrome c]-L-lysine => H+ + S-adenosyl-L-homocysteine + [cytochrome c]-N6-methyl-L-lysine in the cytoplasm. Cytochrome c lysine N-methyltransferase 1 (EC 2.1.1.59), encoded by A0A0A8L821_9SACH. NOTES: added after new annotation (PR #142)
- S-adenosyl-L-methionine + carnosine => H+ + S-adenosyl-L-homocysteine + anserine in the cytoplasm. S-adenosyl-L-methionine:carnosine N-methyltransferase (EC 2.1.1.22), encoded by A0A0A8LBG0_9SACH. NOTES: added after new annotation (PR #142)
- S-adenosyl-L-methionine [cytoplasm] => S-adenosyl-L-methionine [nucleus]. S-adenosyl-L-methionine transport, no gene assigned. NOTES: added after Gapfilling (PR #185); MNXR95809
- S-adenosyl-L-methionine [nucleus] => S-adenosyl-L-methionine [cytoplasm]. S-adenosyl-L-methionine transport (reversible), no gene assigned. NOTES: added after Gapfilling (PR #185); MNXR95809
- S-adenosyl-L-methionine + Protein C-terminal S-farnesyl-L-cysteine + 0.00022222 prot_A0A0A8L890 => S-adenosyl-L-homocysteine + Protein C-terminal S-farnesyl-L-cysteine methyl ester in the cytoplasm. S-Adenosyl-L-methionine:protein-C-terminal-S-farnesyl-L-cysteine O-methyltransferase (No1), encoded by A0A0A8L890_9SACH.
- S-adenosyl-L-methionine + L-lysine-[histone] => pmet_r_4193 in the nucleus. S-Adenosyl-L-methionine:histone-L-lysine N6-methyltransferase (arm), encoded by A0A0A8KZQ3_9SACH or A0A0A8LBZ4_9SACH or A0A0A8L0V6_9SACH or A0A0A8LDM4_9SACH.
- pmet_r_4193 [nucleus] + 0.0073099 prot_A0A0A8KZQ3 [cytoplasm] => H+ [nucleus] + S-adenosyl-L-homocysteine [nucleus] + N6-methyl-L-lysine-[histone] [nucleus]. S-Adenosyl-L-methionine:histone-L-lysine N6-methyltransferase (No1), encoded by A0A0A8KZQ3_9SACH.
- H+ + S-adenosyl-L-homocysteine + N6-methyl-L-lysine-[histone] => pmet_r_4193_REV in the nucleus. S-Adenosyl-L-methionine:histone-L-lysine N6-methyltransferase (reversible) (arm), encoded by A0A0A8KZQ3_9SACH or A0A0A8LBZ4_9SACH or A0A0A8L0V6_9SACH or A0A0A8LDM4_9SACH.
- 0.0073099 prot_A0A0A8KZQ3 [cytoplasm] + pmet_r_4193_REV [nucleus] => S-adenosyl-L-methionine [nucleus] + L-lysine-[histone] [nucleus]. S-Adenosyl-L-methionine:histone-L-lysine N6-methyltransferase (reversible) (No1), encoded by A0A0A8KZQ3_9SACH.
- 0.0073099 prot_A0A0A8LBZ4 [cytoplasm] + pmet_r_4193_REV [nucleus] => S-adenosyl-L-methionine [nucleus] + L-lysine-[histone] [nucleus]. S-Adenosyl-L-methionine:histone-L-lysine N6-methyltransferase (reversible) (No2), encoded by A0A0A8LBZ4_9SACH.
- 0.0073099 prot_A0A0A8L0V6 [cytoplasm] + pmet_r_4193_REV [nucleus] => S-adenosyl-L-methionine [nucleus] + L-lysine-[histone] [nucleus]. S-Adenosyl-L-methionine:histone-L-lysine N6-methyltransferase (reversible) (No3), encoded by A0A0A8L0V6_9SACH.
- 0.0073099 prot_A0A0A8LDM4 [cytoplasm] + pmet_r_4193_REV [nucleus] => S-adenosyl-L-methionine [nucleus] + L-lysine-[histone] [nucleus]. S-Adenosyl-L-methionine:histone-L-lysine N6-methyltransferase (reversible) (No4), encoded by A0A0A8LDM4_9SACH.
- pmet_r_4193 [nucleus] + 0.0073099 prot_A0A0A8LBZ4 [cytoplasm] => H+ [nucleus] + S-adenosyl-L-homocysteine [nucleus] + N6-methyl-L-lysine-[histone] [nucleus]. S-Adenosyl-L-methionine:histone-L-lysine N6-methyltransferase (No2), encoded by A0A0A8LBZ4_9SACH.
- pmet_r_4193 [nucleus] + 0.0073099 prot_A0A0A8L0V6 [cytoplasm] => H+ [nucleus] + S-adenosyl-L-homocysteine [nucleus] + N6-methyl-L-lysine-[histone] [nucleus]. S-Adenosyl-L-methionine:histone-L-lysine N6-methyltransferase (No3), encoded by A0A0A8L0V6_9SACH.
- pmet_r_4193 [nucleus] + 0.0073099 prot_A0A0A8LDM4 [cytoplasm] => H+ [nucleus] + S-adenosyl-L-homocysteine [nucleus] + N6-methyl-L-lysine-[histone] [nucleus]. S-Adenosyl-L-methionine:histone-L-lysine N6-methyltransferase (No4), encoded by A0A0A8LDM4_9SACH.
- 2 S-adenosyl-L-methionine [mitochondrion] + Protein N6-(octanoyl)lysine [mitochondrion] + 2 Sulfur donor [mitochondrion] + 5.2312e-08 prot_A0A0A8LAZ0 [cytoplasm] => 2 L-methionine [mitochondrion] + Protein N6-(lipoyl)lysine [mitochondrion] + 2 5'-Deoxyadenosine [mitochondrion]. protein N6-(octanoyl)lysine:sulfur sulfurtransferase (No1), encoded by A0A0A8LAZ0_9SACH.
- L-methionine [mitochondrion] => L-methionine [cytoplasm]. methionine transport, encoded by A0A0A8L199_9SACH or A0A0A8L8A9_9SACH or A0A0A8L0R6_9SACH or A0A0A8L147_9SACH or A0A0A8L0D3_9SACH.
- 2 L-methionine [mitochondrion] + Protein N6-(lipoyl)lysine [mitochondrion] + 2 5'-Deoxyadenosine [mitochondrion] + 5.2312e-08 prot_A0A0A8LAZ0 [cytoplasm] => 2 S-adenosyl-L-methionine [mitochondrion] + Protein N6-(octanoyl)lysine [mitochondrion] + 2 Sulfur donor [mitochondrion]. protein N6-(octanoyl)lysine:sulfur sulfurtransferase (reversible) (No1), encoded by A0A0A8LAZ0_9SACH.
- octanoyl-ACP [mitochondrion] + 2 S-adenosyl-L-methionine [mitochondrion] + 2 Sulfur donor [mitochondrion] + 5.2312e-08 prot_A0A0A8LAZ0 [cytoplasm] => 2 L-methionine [mitochondrion] + Lipoyl-[acp] [mitochondrion] + 2 5'-Deoxyadenosine [mitochondrion]. octanoyl-[acp]:sulfur sulfurtransferase (No1), encoded by A0A0A8LAZ0_9SACH.
- 2 L-methionine [mitochondrion] + Lipoyl-[acp] [mitochondrion] + 2 5'-Deoxyadenosine [mitochondrion] + 5.2312e-08 prot_A0A0A8LAZ0 [cytoplasm] => octanoyl-ACP [mitochondrion] + 2 S-adenosyl-L-methionine [mitochondrion] + 2 Sulfur donor [mitochondrion]. octanoyl-[acp]:sulfur sulfurtransferase (reversible) (No1), encoded by A0A0A8LAZ0_9SACH.
- octanoyl-ACP [mitochondrion] + Apoprotein [mitochondrion] + 2.0129e-05 prot_A0A0A8L7F2 [cytoplasm] => ACP1 [mitochondrion] + Protein N6-(octanoyl)lysine [mitochondrion]. octanoyl-[acp]:protein N6-octanoyltransferase (No1), encoded by A0A0A8L7F2_9SACH.
- ACP1 [mitochondrion] + Protein N6-(octanoyl)lysine [mitochondrion] + 2.0129e-05 prot_A0A0A8L7F2 [cytoplasm] => octanoyl-ACP [mitochondrion] + Apoprotein [mitochondrion]. octanoyl-[acp]:protein N6-octanoyltransferase (reversible) (No1), encoded by A0A0A8L7F2_9SACH.
- Apoprotein [mitochondrion] + Lipoyl-[acp] [mitochondrion] + 2.0129e-05 prot_A0A0A8L7F2 [cytoplasm] => ACP1 [mitochondrion] + Protein N6-(lipoyl)lysine [mitochondrion]. lipoyl-[acp]:protein N6-lipoyltransferase (No1), encoded by A0A0A8L7F2_9SACH.
- ACP1 [mitochondrion] + Protein N6-(lipoyl)lysine [mitochondrion] + 2.0129e-05 prot_A0A0A8L7F2 [cytoplasm] => Apoprotein [mitochondrion] + Lipoyl-[acp] [mitochondrion]. lipoyl-[acp]:protein N6-lipoyltransferase (reversible) (No1), encoded by A0A0A8L7F2_9SACH.
- 3 H2O + nicotinamide + ADP-5-ethyl-4-methylthiazole-2-carboxylate + 0.013889 prot_A0A0A8L3D5 => L-glycine + NAD + Sulfur donor in the cytoplasm. Thiamine thiazole synthase (Thiazole biosynthetic enzyme) (reversible) (No1), encoded by A0A0A8L3D5_9SACH.
- ADP + D-ribulose 5-phosphate + H+ => ATP + D-ribulose in the cytoplasm. ATP:D-ribulose 5-phosphotransferase (EC 2.7.1.16, 2.7.1.47), encoded by A0A0A8LBK0_9SACH. NOTES: added after Gapfilling;
- H+ + NADH + D-ribulose => NAD + D-arabinitol in the cytoplasm. D-arabinitol:D+ 2-oxidoreductase (D-ribulose-forming) (reversible) (EC 1.1.1.250), encoded by A0A0A8KZJ3_9SACH.
- NAD + D-arabinitol => D-xylulose + H+ + NADH in the cytoplasm. D-arabinitol:NAT 4-oxidoreductase (EC 1.1.1.11), no gene assigned. NOTES: added after the Biolog update (PR #149); rhea:17921;D-arabinose_C Source
- NAD + D-arabinitol => H+ + NADH + D-ribulose in the cytoplasm. D-arabinitol:D+ 2-oxidoreductase (D-ribulose-forming) (EC 1.1.1.250), encoded by A0A0A8KZJ3_9SACH.
- ATP + D-ribulose => ADP + D-ribulose 5-phosphate + H+ in the cytoplasm. ATP:D-ribulose 5-phosphotransferase (reversible) (EC 2.7.1.16, 2.7.1.47), encoded by A0A0A8LBK0_9SACH. NOTES: added after Gapfilling;
- H2O + L-glutamine => ammonium + L-glutamate in the cytoplasm. glutaminase, encoded by A0A0A8L0B3_9SACH.
- H+ [vacuole] + L-glutamine [cytoplasm] => H+ [cytoplasm] + L-glutamine [vacuole]. L-glutamine transport, encoded by A0A0A8L695_9SACH.
- L-glutamine [cytoplasm] => L-glutamine [nucleus]. L-glutamine transport, no gene assigned.
- L-glutamine [nucleus] => L-glutamine [cytoplasm]. L-glutamine transport (reversible), no gene assigned.
- L-glutamine [cytoplasm] => L-glutamine [mitochondrion]. L-glutamine transport, no gene assigned. NOTES: added after Gapfilling (PR #185); MNXR100259
- L-glutamine [mitochondrion] => L-glutamine [cytoplasm]. L-glutamine transport (reversible), no gene assigned. NOTES: added after Gapfilling (PR #185); MNXR100259
- H+ [cytoplasm] + L-glutamine [cytoplasm] => H+ [extracellular] + L-glutamine [extracellular]. L-glutamine transport (reversible), encoded by A0A0A8L199_9SACH or A0A0A8L8A9_9SACH or A0A0A8L0R6_9SACH or A0A0A8L5K9_9SACH or A0A0A8L7G4_9SACH or A0A0A8L147_9SACH or A0A0A8L0D3_9SACH.
- H+ [extracellular] + L-glutamine [extracellular] => H+ [cytoplasm] + L-glutamine [cytoplasm]. L-glutamine transport, encoded by A0A0A8L199_9SACH or A0A0A8L8A9_9SACH or A0A0A8L0R6_9SACH or A0A0A8L5K9_9SACH or A0A0A8L7G4_9SACH or A0A0A8L147_9SACH or A0A0A8L0D3_9SACH.
- ATP [mitochondrion] + H2O [mitochondrion] + L-glutamyl-tRNA(Gln) [mitochondrion] + L-glutamine [mitochondrion] + 4.3403e-05 prot_A0A0A8L7J1 [cytoplasm] => ADP [mitochondrion] + 2 H+ [mitochondrion] + L-glutamate [mitochondrion] + phosphate [mitochondrion] + Gln-tRNA(Gln) [mitochondrion]. Glutamyl-tRNA(Gln) amidotransferase subunit B, mitochondrial (Glu-AdT subunit B) (EC 6.3.5.-) (Cytochrome c oxidase assembly factor PET112) (No1), encoded by A0A0A8L7J1_9SACH.
- uracil + aldehydo-D-ribose 5-phosphate => H2O + pseudouridine 5'-phosphate in the cytoplasm. uracil hydro-lyase (adding D-ribose 5-phosphate;pseudouridine-5'-phosphate-forming) (EC 4.2.1.70), encoded by A0A0A8L242_9SACH.
- H2O + pseudouridine 5'-phosphate => ribose-5-phosphate + uracil in the cytoplasm. yUMP synthetase (reversible) (EC 5.4.99.-, 5.4.99.25, 5.4.99.44, 5.4.99.45), encoded by A0A0A8L0U0_9SACH or A0A0A8L333_9SACH or A0A0A8L1W0_9SACH.
- ribose-5-phosphate + uracil => H2O + pseudouridine 5'-phosphate in the cytoplasm. yUMP synthetase (EC 5.4.99.-, 5.4.99.25, 5.4.99.44, 5.4.99.45), encoded by A0A0A8L0U0_9SACH or A0A0A8L333_9SACH or A0A0A8L1W0_9SACH.
- H2O + pseudouridine 5'-phosphate => uracil + aldehydo-D-ribose 5-phosphate in the cytoplasm. uracil hydro-lyase (adding D-ribose 5-phosphate;pseudouridine-5'-phosphate-forming) (reversible) (EC 4.2.1.70), encoded by A0A0A8L242_9SACH.
- H2O + NAD + 6-acetamido-2-oxohexanoate => CO2 + H+ + NADH + 5-acetamidopentanoate in the cytoplasm. r_5215 (EC 1.2.4.-), no gene assigned. NOTES: added after Gapfilling;
- H2O + 5-acetamidopentanoate => acetate + 5-aminopentanoate in the cytoplasm. 5-Acetamidopentanoate amidohydrolase (EC 3.5.1.63), no gene assigned. NOTES: added after Gapfilling;
- H+ + 3-oxopropanoate => acetaldehyde + CO2 in the cytoplasm. 3-oxopropanoate carboxy-lyase (EC 4.1.1.-, 4.2.1.155), no gene assigned. NOTES: metabolites observed in metabolomics data (PR #156)
- H+ [cytoplasm] + 3-oxalomalate(3-) [cytoplasm] => H+ [extracellular] + 3-oxalomalate(3-) [extracellular]. 3-Oxalomalate transport via proton symport (reversible), no gene assigned. NOTES: added after the Biolog update (PR #149); seed:rxn12545;3-oxalomalate(3-)_C Source
- H+ [extracellular] + 3-oxalomalate(3-) [extracellular] => H+ [cytoplasm] + 3-oxalomalate(3-) [cytoplasm]. 3-Oxalomalate transport via proton symport, no gene assigned. NOTES: added after the Biolog update (PR #149); seed:rxn12545;3-oxalomalate(3-)_C Source
- citrate => pmet_r_4262 in the mitochondrion. citrate hydroxymutase (arm), encoded by A0A0A8L506_9SACH or A0A0A8L3X5_9SACH.
- 1.382e-10 prot_A0A0A8L506 [cytoplasm] + pmet_r_4262 [mitochondrion] => isocitrate [mitochondrion]. citrate hydroxymutase (No1), encoded by A0A0A8L506_9SACH.
- isocitrate => pmet_r_4262_REV in the mitochondrion. citrate hydroxymutase (reversible) (arm), encoded by A0A0A8L506_9SACH or A0A0A8L3X5_9SACH.
- 1.382e-10 prot_A0A0A8L506 [cytoplasm] + pmet_r_4262_REV [mitochondrion] => citrate [mitochondrion]. citrate hydroxymutase (reversible) (No1), encoded by A0A0A8L506_9SACH.
- 1.382e-10 prot_A0A0A8L3X5 [cytoplasm] + pmet_r_4262_REV [mitochondrion] => citrate [mitochondrion]. citrate hydroxymutase (reversible) (No2), encoded by A0A0A8L3X5_9SACH.
- 1.382e-10 prot_A0A0A8L3X5 [cytoplasm] + pmet_r_4262 [mitochondrion] => isocitrate [mitochondrion]. citrate hydroxymutase (No2), encoded by A0A0A8L3X5_9SACH.
- citrate [cytoplasm] => citrate [extracellular]. citrate transport (reversible), no gene assigned.
- citrate [extracellular] => citrate [cytoplasm]. citrate transport, no gene assigned.
- H+ [cytoplasm] + phosphoenolpyruvate [cytoplasm] => H+ [extracellular] + phosphoenolpyruvate [extracellular]. Phosphoenolpyruvate transport in via proton symport (reversible), no gene assigned. NOTES: added after the Biolog update (PR #149); seed:rxn05630;phosphoenolpyruvate_P Source
- H+ [extracellular] + phosphoenolpyruvate [extracellular] => H+ [cytoplasm] + phosphoenolpyruvate [cytoplasm]. Phosphoenolpyruvate transport in via proton symport, no gene assigned. NOTES: added after the Biolog update (PR #149); seed:rxn05630;phosphoenolpyruvate_P Source
- H+ [vacuole] + Ala-Leu [vacuole] => H+ [cytoplasm] + Ala-Leu [cytoplasm]. Ala-Leu transport via proton symport (cytosol to vacuole) (reversible), no gene assigned. NOTES: added after the Biolog update (PR #149); Ala-Leu_N Source
- H+ [cytoplasm] + Ala-Leu [cytoplasm] => H+ [vacuole] + Ala-Leu [vacuole]. Ala-Leu transport via proton symport (cytosol to vacuole), no gene assigned. NOTES: added after the Biolog update (PR #149); Ala-Leu_N Source
- H+ [cytoplasm] + Ala-Leu [cytoplasm] => H+ [extracellular] + Ala-Leu [extracellular]. Ala-Leu transport via proton symport (extracellular to cytosol) (reversible), encoded by A0A0A8L6C7_9SACH or A0A0A8L320_9SACH or A0A0A8L8T9_9SACH or A0A0A8L6C7_9SACH. NOTES: added after the Biolog update (PR #149); Ala-Leu_N Source
- H+ [extracellular] + Ala-Leu [extracellular] => H+ [cytoplasm] + Ala-Leu [cytoplasm]. Ala-Leu transport via proton symport (extracellular to cytosol), encoded by A0A0A8L6C7_9SACH or A0A0A8L320_9SACH or A0A0A8L8T9_9SACH or A0A0A8L6C7_9SACH. NOTES: added after the Biolog update (PR #149); Ala-Leu_N Source